One subsystem of Lactobacillus brevis strain TMW 1.2111 (Tjmoutinho/Lactobacillus), a genome-scale metabolic model of Levilactobacillus brevis: 9 reactions and 9 genes.
The model file names no subsystems; reactions are grouped by the subsystem or pathway that their identifiers have in BiGG, VMH, KEGG or MetaCyc, so a group may be only a fragment of its pathway.

1. ATP:(R)-mevalonate 5-phosphotransferase, EC 2.7.1.36
   ATP + Mevalonic acid <-> ADP + H+ + 5-phosphomevalonate  (cytosol)
   Genes: 1580__SBML_DOTxSBML_DOT__peg_._1365 or 1580__SBML_DOTxSBML_DOT__peg_._2569

2. ATP:(R)-5-phosphomevalonate phosphotransferase, EC 2.7.4.2
   ATP + H+ + 5-phosphomevalonate <-> ADP + 5-diphosphomevalonate  (cytosol)
   Genes: 1580__SBML_DOTxSBML_DOT__peg_._1363

3. ATP:(R)-5-diphosphomevalonate carboxy-lyase (adding ATP; isopentenyl-diphosphate-forming), EC 4.1.1.33
   ATP + 5-diphosphomevalonate -> ADP + Phosphate + CO2 + Isopentenyldiphosphate  (cytosol)
   Genes: 1580__SBML_DOTxSBML_DOT__peg_._1364

4. trans,trans-Farnesyl-diphosphate:isopentenyl-diphosphate farnesyltranstransferase, EC 2.5.1.29
   Isopentenyldiphosphate + Farnesyldiphosphate -> PPi + H+ + Geranylgeranyl diphosphate  (cytosol)
   Genes: 1580__SBML_DOTxSBML_DOT__peg_._1952

5. Isopentenyl-diphosphate delta3-delta2-isomerase, EC 5.3.3.2
   Isopentenyldiphosphate <-> DMAPP  (cytosol)
   Genes: 1580__SBML_DOTxSBML_DOT__peg_._1362

6. Dimethylallyl-diphosphate:isopentenyl-diphosphate, EC 2.5.1.1
   Isopentenyldiphosphate + DMAPP -> PPi + H+ + Geranyldiphosphate  (cytosol)
   Genes: 1580__SBML_DOTxSBML_DOT__peg_._1236

7. Geranyl-diphosphate:isopentenyl-diphosphate geranyltrans-transferase, EC 2.5.1.10
   Isopentenyldiphosphate + Geranyldiphosphate -> PPi + H+ + Farnesyldiphosphate  (cytosol)
   Genes: 1580__SBML_DOTxSBML_DOT__peg_._1236 or 1580__SBML_DOTxSBML_DOT__peg_._1236

8. Undecaprenyl diphosphate synthase, EC 2.5.1.31
   8 Isopentenyldiphosphate + Farnesyldiphosphate <-> 8 PPi + 8 H+ + Bactoprenyl diphosphate  (cytosol)
   Genes: 1580__SBML_DOTxSBML_DOT__peg_._1591

9. (R)-Mevalonate:NAD+ oxidoreductase (CoA-acetylating), EC 1.1.1.88
   2 NAD + CoA + Mevalonic acid <-> 2 NADH + 2 H+ + HMG-CoA  (cytosol)
   Genes: 1580__SBML_DOTxSBML_DOT__peg_._569

Genes: 1580__SBML_DOTxSBML_DOT__peg_._1952, 1580__SBML_DOTxSBML_DOT__peg_._1362, 1580__SBML_DOTxSBML_DOT__peg_._1364, 1580__SBML_DOTxSBML_DOT__peg_._1365, 1580__SBML_DOTxSBML_DOT__peg_._2569, 1580__SBML_DOTxSBML_DOT__peg_._569, 1580__SBML_DOTxSBML_DOT__peg_._1236, 1580__SBML_DOTxSBML_DOT__peg_._1363, 1580__SBML_DOTxSBML_DOT__peg_._1591

Subsystem: Terpenoid backbone biosynthesis